A KEGG organism pathway
Organism: Azotobacter vinelandii CA (Prokaryotes > Bacteria > other Gammaproteobacteria > Azotobacter)
The steps and any description are KEGG's general ones. This genome's genes are matched to them by orthology.

Reaction sequence 1:
1) Phosphatidate => CDP-diacylglycerol. CTP + Phosphatidate <=> Diphosphate + CDP-diacylglycerol (R01799, EC 2.7.7.41). Catalysed by phosphatidate cytidylyltransferase: AvCA_06040, csdA (AvCA_38940).
2) CDP-diacylglycerol => Phosphatidylserine. CDP-diacylglycerol + L-Serine <=> CMP + Phosphatidylserine (R01800, EC 2.7.8.8). Catalysed by CDP-diacylglycerol---serine O-phosphatidyltransferase: pssA (AvCA_42490).
3) Phosphatidylserine => Phosphatidylethanolamine. Phosphatidylserine <=> Phosphatidylethanolamine + CO2 (R02055, EC 4.1.1.65). Catalysed by phosphatidylserine decarboxylase: psd (AvCA_07440).

Further reactions:
* 1,2-Diacyl-sn-glycerol => Phosphatidate. ATP + 1,2-Diacyl-sn-glycerol <=> ADP + Phosphatidate (R02240, EC 2.7.1.107). Catalysed by diacylglycerol kinase (ATP): AvCA_19800.
* sn-Glycero-3-phosphocholine => sn-Glycerol 3-phosphate + Choline. sn-Glycero-3-phosphocholine + H2O <=> Choline + sn-Glycerol 3-phosphate (R01030, EC 3.1.4.46). Catalysed by glycerophosphoryl diester phosphodiesterase: AvCA_14680, glpQ (AvCA_48120).
* sn-Glycerol 3-phosphate <=> Glycerone phosphate. sn-Glycerol 3-phosphate + NAD+ <=> Glycerone phosphate + NADH + H+ (R00842, EC 1.1.1.94). Catalysed by glycerol-3-phosphate dehydrogenase (NAD(P)+): gpsA (AvCA_29030).
* 1-Acyl-sn-glycerol 3-phosphate => Phosphatidate. Phosphatidate + CoA <=> 1-Acyl-sn-glycerol 3-phosphate + Acyl-CoA (R02241, EC 2.3.1.51). Catalysed by 1-acyl-sn-glycerol-3-phosphate acyltransferase: hdtS (AvCA_00080).
* sn-Glycerol 3-phosphate <=> Glycerone phosphate. sn-Glycerol 3-phosphate + NADP+ <=> Glycerone phosphate + NADPH + H+ (R00844, EC 1.1.1.94). Catalysed by glycerol-3-phosphate dehydrogenase (NAD(P)+): gpsA.
* sn-Glycerol 3-phosphate <=> Glycerone phosphate. sn-Glycerol 3-phosphate + FAD <=> Glycerone phosphate + FADH2 (R00848, EC 1.1.5.3). Catalysed by glycerol-3-phosphate dehydrogenase: glpD (AvCA_45730).
* sn-Glycerol 3-phosphate => 1-Acyl-sn-glycerol 3-phosphate. Acyl phosphate + sn-Glycerol 3-phosphate <=> 1-Acyl-sn-glycerol 3-phosphate + Orthophosphate (R12241, EC 2.3.1.275). Catalysed by acyl phosphate:glycerol-3-phosphate acyltransferase: AvCA_46960.
* Ethanolamine <=> Acetaldehyde. Ethanolamine <=> Acetaldehyde + Ammonia (R00749, EC 4.3.1.7). Catalysed by ethanolamine ammonia-lyase large subunit: eutB (AvCA_09920); ethanolamine ammonia-lyase small subunit: eutC (AvCA_09930).
* sn-Glycero-3-phosphoethanolamine => Ethanolamine + sn-Glycerol 3-phosphate. sn-Glycero-3-phosphoethanolamine + H2O <=> Ethanolamine + sn-Glycerol 3-phosphate (R01470, EC 3.1.4.46). Catalysed by glycerophosphoryl diester phosphodiesterase: AvCA_14680, glpQ.
* 2-Acyl-sn-glycero-3-phosphoethanolamine => Phosphatidylethanolamine. Acyl-[acyl-carrier protein] + 2-Acyl-sn-glycero-3-phosphoethanolamine <=> Acyl-carrier protein + Phosphatidylethanolamine (R04864, EC 2.3.1.40). Catalysed by acyl-[acyl-carrier-protein]-phospholipid O-acyltransferase / long-chain-fatty-acid--[acyl-carrier-protein] ligase: AvCA_01340.
* CDP-diacylglycerol => Phosphatidylglycerophosphate. CDP-diacylglycerol + sn-Glycerol 3-phosphate <=> CMP + Phosphatidylglycerophosphate (R01801, EC 2.7.8.5). Catalysed by CDP-diacylglycerol---glycerol-3-phosphate 3-phosphatidyltransferase: pgsA (AvCA_25050).
* Phosphatidylglycerophosphate => Phosphatidylglycerol. Phosphatidylglycerophosphate + H2O <=> Phosphatidylglycerol + Orthophosphate (R02029, EC 3.1.3.27). Catalysed by phosphatidylglycerophosphatase A: AvCA_06780.
* CDP-diacylglycerol + Phosphatidylglycerol => Cardiolipin. Phosphatidylglycerol + CDP-diacylglycerol <=> Cardiolipin + CMP (R02030, EC 2.7.8.41). Catalysed by cardiolipin synthase (CMP-forming): pgsA2 (AvCA_36870).
* Phosphatidylglycerol => Cardiolipin. 2 Phosphatidylglycerol <=> Cardiolipin + Glycerol (R07390, EC 2.7.8.-). Catalysed by cardiolipin synthase A/B: cls (AvCA_05460), AvCA_24820, cls2 (AvCA_37710).

Name of this pathway: Glycerophospholipid metabolism - Azotobacter vinelandii CA
KEGG pathway avl00564
Class: Metabolism > Lipid metabolism

Modules complete in this genome:
* Phosphatidylethanolamine (PE) biosynthesis, PA => PS => PE (M00093)
